Cardiolipin Biosynthesis CL(10:0/19:0/a-21:0/24:0) (SMP0600781)

Organism: Rattus norvegicus
Category: Metabolite Pathway / Metabolic
Propagated by homology from SMP0178920

Description:
Cardiolipin (CL) is an important component of the inner mitochondrial membrane where it constitutes about 20% of the total lipid composition. It is essential for the optimal function of numerous enzymes that are involved in mitochondrial energy metabolism (Wikipedia). Cardiolipin biosynthesis occurs mainly in the mitochondria, but there also exists an alternative synthesis route for CDP-diacylglycerol that takes place in the endoplasmic reticulum. This second route may supplement this pathway. All membrane-localized enzymes are coloured dark green in the image. First, dihydroxyacetone phosphate (or glycerone phosphate) from glycolysis is used by the cytosolic enzyme glycerol-3-phosphate dehydrogenase [NAD(+)] to synthesize sn-glycerol 3-phosphate. Second, the mitochondrial outer membrane enzyme glycerol-3-phosphate acyltransferase esterifies an acyl-group to the sn-1 position of sn-glycerol 3-phosphate to form 1-acyl-sn-glycerol 3-phosphate (lysophosphatidic acid or LPA). Third, the enzyme 1-acyl-sn-glycerol-3-phosphate acyltransferase converts LPA into phosphatidic acid (PA or 1,2-diacyl-sn-glycerol 3-phosphate) by esterifying an acyl-group to the sn-2 position of the glycerol backbone. PA is then transferred to the inner mitochondrial membrane to continue cardiolipin synthesis. Fourth, magnesium-dependent phosphatidate cytidylyltransferase catalyzes the conversion of PA into CDP-diacylglycerol. Fifth, CDP-diacylglycerol--glycerol-3-phosphate 3-phosphatidyltransferase synthesizes phosphatidylglycerophosphate (PGP). Sixth, phosphatidylglycerophosphatase and protein-tyrosine phosphatase dephosphorylates PGP to form phosphatidylglycerol (PG). Last, cardiolipin synthase catalyzes the synthesis of cardiolipin by transferring a phosphatidyl group from a second CDP-diacylglycerol to PG. It requires a divalent metal cation cofactor.

References:
PMID 15057822, PMID 22673903, PMID 15489334, PMID 15632090